One subsystem of AGORA2 Streptococcus agalactiae GD201008 001, a genome-scale metabolic model of Streptococcus agalactiae GD201008 001, version 2.01: 6 reactions and 6 genes.

reaction | equation | compartment | EC | gene rule | PMID
5-Hydroxy-L-Tryptophan Decarboxy-Lyase | 5-hydroxy-L-tryptophan + H+ -> CO2 + Serotonin | cytosol | 4.1.1.28 | A964_RS04095 or WP_000019270.1 | -
5-Hydroxykynurenamine Decarboxy-Lyase | 5-hydroxykynurenine + H+ -> 5-Hydroxykynurenamine + CO2 | cytosol | 4.1.1.28 | WP_000019270.1 or A964_RS04095 | -
Acetyl Coenzyme A C-Acetyltransferase | 2 Acetyl-CoA <-> Acetoacetyl-CoA + CoA | cytosol | 2.3.1.9 | A964_RS02805 or (A964_RS02805 or WP_000796107.1) | -
5-(2-Formylethyl)-4,6-dihydroxypicolinate: NADP+ Oxidoreductase | 5-(beta-Formylethyl)-4,6-dihydroxypicolinate + H2O + NADP+ <-> 5-(beta-Carboxyethyl)-4,6-dihydroxypicolinate + 2 H+ + NADPH | cytosol | - | WP_000542450.1 or A964_RS05375 | -
5-(2-Formylethyl)-4,6-dihydroxypicolinate: NAD+ Oxidoreductase | 5-(beta-Formylethyl)-4,6-dihydroxypicolinate + H2O + NAD+ <-> 5-(beta-Carboxyethyl)-4,6-dihydroxypicolinate + 2 H+ + NADH | cytosol | - | WP_000542450.1 or A964_RS05375 | -
L-Tryptophan Decarboxy-Lyase | H+ + L-tryptophan -> CO2 + Tryptamine | cytosol | 4.1.1.28 | WP_000019270.1 or A964_RS04095 | -

Genes: A964_RS04095, WP_000019270.1, A964_RS02805, WP_000796107.1, WP_000542450.1, A964_RS05375

Subsystem: Tryptophan metabolism